Cardiolipin Biosynthesis CL(i-12:0/14:0/i-15:0/17:0) (SMP0231148)

Organism: Homo sapiens
Category: Metabolite Pathway / Metabolic

Description
Cardiolipin (CL) is an important component of the inner mitochondrial membrane where it constitutes about 20% of the total lipid composition. It is essential for the optimal function of numerous enzymes that are involved in mitochondrial energy metabolism (Wikipedia). Cardiolipin biosynthesis occurs mainly in the mitochondria, but there also exists an alternative synthesis route for CDP-diacylglycerol that takes place in the endoplasmic reticulum. This second route may supplement this pathway. All membrane-localized enzymes are coloured dark green in the image. First, dihydroxyacetone phosphate (or glycerone phosphate) from glycolysis is used by the cytosolic enzyme glycerol-3-phosphate dehydrogenase [NAD(+)] to synthesize sn-glycerol 3-phosphate. Second, the mitochondrial outer membrane enzyme glycerol-3-phosphate acyltransferase esterifies an acyl-group to the sn-1 position of sn-glycerol 3-phosphate to form 1-acyl-sn-glycerol 3-phosphate (lysophosphatidic acid or LPA). Third, the enzyme 1-acyl-sn-glycerol-3-phosphate acyltransferase converts LPA into phosphatidic acid (PA or 1,2-diacyl-sn-glycerol 3-phosphate) by esterifying an acyl-group to the sn-2 position of the glycerol backbone. PA is then transferred to the inner mitochondrial membrane to continue cardiolipin synthesis. Fourth, magnesium-dependent phosphatidate cytidylyltransferase catalyzes the conversion of PA into CDP-diacylglycerol. Fifth, CDP-diacylglycerol--glycerol-3-phosphate 3-phosphatidyltransferase synthesizes phosphatidylglycerophosphate (PGP). Sixth, phosphatidylglycerophosphatase and protein-tyrosine phosphatase dephosphorylates PGP to form phosphatidylglycerol (PG). Last, cardiolipin synthase catalyzes the synthesis of cardiolipin by transferring a phosphatidyl group from a second CDP-diacylglycerol to PG. It requires a divalent metal cation cofactor.

Reactions among these elements
1. Dihydroxyacetone phosphate + NADH => Glycerol 3-phosphate + NAD; enzyme: Glycerol-3-phosphate dehydrogenase [NAD(+)], cytoplasmic (GPD1)
2. Isododecanoyl-CoA + Glycerol 3-phosphate => Coenzyme A + LysoPA(i-12:0/0:0); enzyme: Glycerol-3-phosphate acyltransferase (GPAM)

Proteins
Glycerol-3-phosphate dehydrogenase [NAD(+)], cytoplasmic (GPD1, P21695); 1-Acyl-sn-glycerol-3-phosphate acyltransferase epsilon (AGPAT5, Q9NUQ2); Phosphatidate cytidylyltransferase 2 (CDS2, O95674); CDP-diacylglycerol--glycerol-3-phosphate 3-phosphatidyltransferase, mitochondrial (PGS1, Q32NB8); Phosphatidylglycerophosphatase and protein-tyrosine phosphatase 1 (PTPMT1, Q8WUK0); Cardiolipin synthase (CRLS1, Q9UJA2)

Metabolites
Cytidine monophosphate; Cytidine triphosphate; Dihydroxyacetone phosphate; Glycerol 3-phosphate; Isododecanoyl-CoA; LysoPA(i-12:0/0:0); NAD; NADH; PG(16:0/16:0); Tetradecanoyl-CoA 

References
PMID 16678169, PMID 21173190, PMID 22409430, PMID 18238778, PMID 24549054, PMID 7772607, PMID 14702039, PMID 17974005